The Consensus Genome-Scale Metabolic Model of Yeast (hongzhonglu/digital_cell_course): Transport [erm, vm]
Organism: Saccharomyces cerevisiae S288C
40 reactions.

1. phosphatidate (1-16:0, 2-16:1) transport, ER membrane-vacuolar membrane (r_3829)
   phosphatidate (1-16:0, 2-16:1) [endoplasmic reticulum membrane] ⇌ phosphatidate (1-16:0, 2-16:1) [vacuolar membrane]

2. phosphatidate (1-16:1, 2-16:1) transport, ER membrane-vacuolar membrane (r_3830)
   phosphatidate (1-16:1, 2-16:1) [endoplasmic reticulum membrane] ⇌ phosphatidate (1-16:1, 2-16:1) [vacuolar membrane]

3. phosphatidate (1-18:0, 2-16:1) transport, ER membrane-vacuolar membrane (r_3831)
   phosphatidate (1-18:0, 2-16:1) [endoplasmic reticulum membrane] ⇌ phosphatidate (1-18:0, 2-16:1) [vacuolar membrane]

4. phosphatidate (1-18:1, 2-16:1) transport, ER membrane-vacuolar membrane (r_3832)
   phosphatidate (1-18:1, 2-16:1) [endoplasmic reticulum membrane] ⇌ phosphatidate (1-18:1, 2-16:1) [vacuolar membrane]

5. phosphatidate (1-16:0, 2-18:1) transport, ER membrane-vacuolar membrane (r_3833)
   phosphatidate (1-16:0, 2-18:1) [endoplasmic reticulum membrane] ⇌ phosphatidate (1-16:0, 2-18:1) [vacuolar membrane]

6. phosphatidate (1-16:1, 2-18:1) transport, ER membrane-vacuolar membrane (r_3834)
   phosphatidate (1-16:1, 2-18:1) [endoplasmic reticulum membrane] ⇌ phosphatidate (1-16:1, 2-18:1) [vacuolar membrane]

7. phosphatidate (1-18:0, 2-18:1) transport, ER membrane-vacuolar membrane (r_3835)
   phosphatidate (1-18:0, 2-18:1) [endoplasmic reticulum membrane] ⇌ phosphatidate (1-18:0, 2-18:1) [vacuolar membrane]

8. phosphatidate (1-18:1, 2-18:1) transport, ER membrane-vacuolar membrane (r_3836)
   phosphatidate (1-18:1, 2-18:1) [endoplasmic reticulum membrane] ⇌ phosphatidate (1-18:1, 2-18:1) [vacuolar membrane]

9. 1-phosphatidyl-1D-myo-inositol (1-16:0, 2-16:1) transport, ER membrane-vacuolar membrane (r_3837)
   1-phosphatidyl-1D-myo-inositol (1-16:0, 2-16:1) [endoplasmic reticulum membrane] ⇌ 1-phosphatidyl-1D-myo-inositol (1-16:0, 2-16:1) [vacuolar membrane]

10. 1-phosphatidyl-1D-myo-inositol (1-16:1, 2-16:1) transport, ER membrane-vacuolar membrane (r_3838)
   1-phosphatidyl-1D-myo-inositol (1-16:1, 2-16:1) [endoplasmic reticulum membrane] ⇌ 1-phosphatidyl-1D-myo-inositol (1-16:1, 2-16:1) [vacuolar membrane]

11. 1-phosphatidyl-1D-myo-inositol (1-18:0, 2-16:1) transport, ER membrane-vacuolar membrane (r_3839)
   1-phosphatidyl-1D-myo-inositol (1-18:0, 2-16:1) [endoplasmic reticulum membrane] ⇌ 1-phosphatidyl-1D-myo-inositol (1-18:0, 2-16:1) [vacuolar membrane]

12. 1-phosphatidyl-1D-myo-inositol (1-18:1, 2-16:1) transport, ER membrane-vacuolar membrane (r_3840)
   1-phosphatidyl-1D-myo-inositol (1-18:1, 2-16:1) [endoplasmic reticulum membrane] ⇌ 1-phosphatidyl-1D-myo-inositol (1-18:1, 2-16:1) [vacuolar membrane]

13. 1-phosphatidyl-1D-myo-inositol (1-16:0, 2-18:1) transport, ER membrane-vacuolar membrane (r_3841)
   1-phosphatidyl-1D-myo-inositol (1-16:0, 2-18:1) [endoplasmic reticulum membrane] ⇌ 1-phosphatidyl-1D-myo-inositol (1-16:0, 2-18:1) [vacuolar membrane]

14. 1-phosphatidyl-1D-myo-inositol (1-16:1, 2-18:1) transport, ER membrane-vacuolar membrane (r_3842)
   1-phosphatidyl-1D-myo-inositol (1-16:1, 2-18:1) [endoplasmic reticulum membrane] ⇌ 1-phosphatidyl-1D-myo-inositol (1-16:1, 2-18:1) [vacuolar membrane]

15. 1-phosphatidyl-1D-myo-inositol (1-18:0, 2-18:1) transport, ER membrane-vacuolar membrane (r_3843)
   1-phosphatidyl-1D-myo-inositol (1-18:0, 2-18:1) [endoplasmic reticulum membrane] ⇌ 1-phosphatidyl-1D-myo-inositol (1-18:0, 2-18:1) [vacuolar membrane]

16. 1-phosphatidyl-1D-myo-inositol (1-18:1, 2-18:1) transport, ER membrane-vacuolar membrane (r_3844)
   1-phosphatidyl-1D-myo-inositol (1-18:1, 2-18:1) [endoplasmic reticulum membrane] ⇌ 1-phosphatidyl-1D-myo-inositol (1-18:1, 2-18:1) [vacuolar membrane]

17. phosphatidyl-L-serine (1-16:0, 2-16:1) transport, ER membrane-vacuolar membrane (r_3845)
   phosphatidyl-L-serine (1-16:0, 2-16:1) [endoplasmic reticulum membrane] ⇌ phosphatidyl-L-serine (1-16:0, 2-16:1) [vacuolar membrane]

18. phosphatidyl-L-serine (1-16:1, 2-16:1) transport, ER membrane-vacuolar membrane (r_3846)
   phosphatidyl-L-serine (1-16:1, 2-16:1) [endoplasmic reticulum membrane] ⇌ phosphatidyl-L-serine (1-16:1, 2-16:1) [vacuolar membrane]

19. phosphatidyl-L-serine (1-18:0, 2-16:1) transport, ER membrane-vacuolar membrane (r_3847)
   phosphatidyl-L-serine (1-18:0, 2-16:1) [endoplasmic reticulum membrane] ⇌ phosphatidyl-L-serine (1-18:0, 2-16:1) [vacuolar membrane]

20. phosphatidyl-L-serine (1-18:1, 2-16:1) transport, ER membrane-vacuolar membrane (r_3848)
   phosphatidyl-L-serine (1-18:1, 2-16:1) [endoplasmic reticulum membrane] ⇌ phosphatidyl-L-serine (1-18:1, 2-16:1) [vacuolar membrane]

21. phosphatidyl-L-serine (1-16:0, 2-18:1) transport, ER membrane-vacuolar membrane (r_3849)
   phosphatidyl-L-serine (1-16:0, 2-18:1) [endoplasmic reticulum membrane] ⇌ phosphatidyl-L-serine (1-16:0, 2-18:1) [vacuolar membrane]

22. phosphatidyl-L-serine (1-16:1, 2-18:1) transport, ER membrane-vacuolar membrane (r_3850)
   phosphatidyl-L-serine (1-16:1, 2-18:1) [endoplasmic reticulum membrane] ⇌ phosphatidyl-L-serine (1-16:1, 2-18:1) [vacuolar membrane]

23. phosphatidyl-L-serine (1-18:0, 2-18:1) transport, ER membrane-vacuolar membrane (r_3851)
   phosphatidyl-L-serine (1-18:0, 2-18:1) [endoplasmic reticulum membrane] ⇌ phosphatidyl-L-serine (1-18:0, 2-18:1) [vacuolar membrane]

24. phosphatidyl-L-serine (1-18:1, 2-18:1) transport, ER membrane-vacuolar membrane (r_3852)
   phosphatidyl-L-serine (1-18:1, 2-18:1) [endoplasmic reticulum membrane] ⇌ phosphatidyl-L-serine (1-18:1, 2-18:1) [vacuolar membrane]

25. phosphatidylethanolamine (1-16:0, 2-16:1) transport, vacuolar membrane-ER membrane (r_3853)
   phosphatidylethanolamine (1-16:0, 2-16:1) [vacuolar membrane] ⇌ phosphatidylethanolamine (1-16:0, 2-16:1) [endoplasmic reticulum membrane]

26. phosphatidylethanolamine (1-16:1, 2-16:1) transport, vacuolar membrane-ER membrane (r_3854)
   phosphatidylethanolamine (1-16:1, 2-16:1) [vacuolar membrane] ⇌ phosphatidylethanolamine (1-16:1, 2-16:1) [endoplasmic reticulum membrane]

27. phosphatidylethanolamine (1-18:0, 2-16:1) transport, vacuolar membrane-ER membrane (r_3855)
   phosphatidylethanolamine (1-18:0, 2-16:1) [vacuolar membrane] ⇌ phosphatidylethanolamine (1-18:0, 2-16:1) [endoplasmic reticulum membrane]

28. phosphatidylethanolamine (1-18:1, 2-16:1) transport, vacuolar membrane-ER membrane (r_3856)
   phosphatidylethanolamine (1-18:1, 2-16:1) [vacuolar membrane] ⇌ phosphatidylethanolamine (1-18:1, 2-16:1) [endoplasmic reticulum membrane]

29. phosphatidylethanolamine (1-16:0, 2-18:1) transport, vacuolar membrane-ER membrane (r_3857)
   phosphatidylethanolamine (1-16:0, 2-18:1) [vacuolar membrane] ⇌ phosphatidylethanolamine (1-16:0, 2-18:1) [endoplasmic reticulum membrane]

30. phosphatidylethanolamine (1-16:1, 2-18:1) transport, vacuolar membrane-ER membrane (r_3858)
   phosphatidylethanolamine (1-16:1, 2-18:1) [vacuolar membrane] ⇌ phosphatidylethanolamine (1-16:1, 2-18:1) [endoplasmic reticulum membrane]

31. phosphatidylethanolamine (1-18:0, 2-18:1) transport, vacuolar membrane-ER membrane (r_3859)
   phosphatidylethanolamine (1-18:0, 2-18:1) [vacuolar membrane] ⇌ phosphatidylethanolamine (1-18:0, 2-18:1) [endoplasmic reticulum membrane]

32. phosphatidylethanolamine (1-18:1, 2-18:1) transport, vacuolar membrane-ER membrane (r_3860)
   phosphatidylethanolamine (1-18:1, 2-18:1) [vacuolar membrane] ⇌ phosphatidylethanolamine (1-18:1, 2-18:1) [endoplasmic reticulum membrane]

33. 1-phosphatidyl-1D-myo-inositol 3-phosphate (1-16:0, 2-16:1) transport, vacuolar membrane-ER membrane (r_3861)
   1-phosphatidyl-1D-myo-inositol 3-phosphate (1-16:0, 2-16:1) [vacuolar membrane] ⇌ 1-phosphatidyl-1D-myo-inositol 3-phosphate (1-16:0, 2-16:1) [endoplasmic reticulum membrane]

34. 1-phosphatidyl-1D-myo-inositol 3-phosphate (1-16:1, 2-16:1) transport, vacuolar membrane-ER membrane (r_3862)
   1-phosphatidyl-1D-myo-inositol 3-phosphate (1-16:1, 2-16:1) [vacuolar membrane] ⇌ 1-phosphatidyl-1D-myo-inositol 3-phosphate (1-16:1, 2-16:1) [endoplasmic reticulum membrane]

35. 1-phosphatidyl-1D-myo-inositol 3-phosphate (1-18:0, 2-16:1) transport, vacuolar membrane-ER membrane (r_3863)
   1-phosphatidyl-1D-myo-inositol 3-phosphate (1-18:0, 2-16:1) [vacuolar membrane] ⇌ 1-phosphatidyl-1D-myo-inositol 3-phosphate (1-18:0, 2-16:1) [endoplasmic reticulum membrane]

36. 1-phosphatidyl-1D-myo-inositol 3-phosphate (1-18:1, 2-16:1) transport, vacuolar membrane-ER membrane (r_3864)
   1-phosphatidyl-1D-myo-inositol 3-phosphate (1-18:1, 2-16:1) [vacuolar membrane] ⇌ 1-phosphatidyl-1D-myo-inositol 3-phosphate (1-18:1, 2-16:1) [endoplasmic reticulum membrane]

37. 1-phosphatidyl-1D-myo-inositol 3-phosphate (1-16:0, 2-18:1) transport, vacuolar membrane-ER membrane (r_3865)
   1-phosphatidyl-1D-myo-inositol 3-phosphate (1-16:0, 2-18:1) [vacuolar membrane] ⇌ 1-phosphatidyl-1D-myo-inositol 3-phosphate (1-16:0, 2-18:1) [endoplasmic reticulum membrane]

38. 1-phosphatidyl-1D-myo-inositol 3-phosphate (1-16:1, 2-18:1) transport, vacuolar membrane-ER membrane (r_3866)
   1-phosphatidyl-1D-myo-inositol 3-phosphate (1-16:1, 2-18:1) [vacuolar membrane] ⇌ 1-phosphatidyl-1D-myo-inositol 3-phosphate (1-16:1, 2-18:1) [endoplasmic reticulum membrane]

39. 1-phosphatidyl-1D-myo-inositol 3-phosphate (1-18:0, 2-18:1) transport, vacuolar membrane-ER membrane (r_3867)
   1-phosphatidyl-1D-myo-inositol 3-phosphate (1-18:0, 2-18:1) [vacuolar membrane] ⇌ 1-phosphatidyl-1D-myo-inositol 3-phosphate (1-18:0, 2-18:1) [endoplasmic reticulum membrane]

40. 1-phosphatidyl-1D-myo-inositol 3-phosphate (1-18:1, 2-18:1) transport, vacuolar membrane-ER membrane (r_3868)
   1-phosphatidyl-1D-myo-inositol 3-phosphate (1-18:1, 2-18:1) [vacuolar membrane] ⇌ 1-phosphatidyl-1D-myo-inositol 3-phosphate (1-18:1, 2-18:1) [endoplasmic reticulum membrane]